Pathway: Nitrogen metabolism - Clostridium felsineum DSM 793
KEGG pathway caun00910
Organism: Clostridium felsineum DSM 793 (Prokaryotes > Bacteria > Clostridia > Clostridium)
Derived from the reference map by orthology, which does not show that the pathway is active here.
Class: Metabolism > Energy metabolism

[Reactions]
Nitrogen => Ammonia. 16 ATP + Nitrogen + 8 Reduced ferredoxin + 8 H+ + 16 H2O <=> 16 Orthophosphate + 16 ADP + 8 Oxidized ferredoxin + 2 Ammonia + Hydrogen (R05185, EC 1.18.6.1). Catalysed by nitrogenase molybdenum-iron protein alpha chain: nifD_2 (CLAUR_024710); nitrogenase iron protein NifH: nifH1 (CLAUR_024720); nitrogenase molybdenum-iron protein beta chain: nifK (CLAUR_024700).
Nitrite => Ammonia. Ammonia + 2 H2O + 6 Oxidized ferredoxin <=> Nitrite + 6 Reduced ferredoxin + 6 H+ (R00790, EC 1.7.7.1). Catalysed by ferredoxin-nitrite reductase: sir (CLAUR_027180).
Ammonia => L-Glutamine. ATP + L-Glutamate + Ammonia <=> ADP + Orthophosphate + L-Glutamine (R00253, EC 6.3.1.2). Catalysed by glutamine synthetase: glnA (CLAUR_042380).
L-Glutamate <=> Ammonia. L-Glutamate + NADP+ + H2O <=> 2-Oxoglutarate + Ammonia + NADPH + H+ (R00248, EC 1.4.1.13). Catalysed by glutamate synthase (NADPH) large chain: gltB (CLAUR_008510); glutamate synthase (NADPH) small chain: gltD_1 (CLAUR_008500), gltD_2 (CLAUR_019100).
L-Glutamine => L-Glutamate. 2 L-Glutamate + NADP+ <=> L-Glutamine + 2-Oxoglutarate + NADPH + H+ (R00114, EC 1.4.1.13). Catalysed by glutamate synthase (NADPH) large chain: gltB; glutamate synthase (NADPH) small chain: gltD_1, gltD_2.
CO2 => HCO3-. HCO3- + H+ <=> CO2 + H2O (R10092, EC 4.2.1.1). Catalysed by carbonic anhydrase: mtcA2 (CLAUR_044950); carbonic anhydrase: yrdA (CLAUR_012970).
Hydroxylamine => Ammonia. Ammonia + NAD+ + H2O <=> Hydroxylamine + NADH + H+ (R00143, EC 1.7.99.1). Catalysed by hydroxylamine reductase: hcp (CLAUR_039870).
2-Nitropropane => Nitrite. Ethylnitronate + Oxygen + Reduced FMN <=> Acetaldehyde + Nitrite + FMN + H2O (R00025, EC 1.13.12.16). Catalysed by nitronate monooxygenase: nmoA (CLAUR_030260).

[Modules complete in this genome]
Nitrogen fixation, nitrogen => ammonia (M00175)
